modelPP_Insulin (edkerk/pcSecYeastSpecies): Reactions with no subsystem (part 19 of 115)
Organism: Komagataella phaffii GS115
18082 reactions and 849 genes.

3551. primary-amine oxidase
   H2O + Oxygen + Cadaverine → Ammonium + H2O2 + 5-Aminopentanal  (cytoplasm)
   Genes: PAS_chr2-1_0307

3552. primary-amine oxidase
   H2O + Oxygen + Cadaverine → Ammonium + H2O2 + 5-Aminopentanal  (cytoplasm)
   Genes: PAS_chr4_0621

3553. primary-amine oxidase
   H2O + Oxygen + Cadaverine → Ammonium + H2O2 + 5-Aminopentanal  (cytoplasm)
   Genes: PAS_chr1-4_0441

3554. ATP:lipoate adenylyltransferase
   H+ + ATP + Lipoate → Diphosphate + Lipoyl-AMP  (cytoplasm)
   Genes: PAS_chr4_0691 Closed in the default model.

3555. lipoate protein ligase
   Lipoyl-AMP + Apoprotein → 2 H+ + AMP + Protein N6-(lipoyl)lysine  (cytoplasm)
   Genes: PAS_chr4_0691 Closed in the default model.

3556. initiation-specific alpha-1,6-mannosyltransferase
   GDP-D-mannose + G10694 → GDP + H+ + (GlcNAc)2(Man)9(Asn)1  (Golgi)
   Genes: PAS_chr1-3_0251

3557. N-glycan contribution to mannan and chitin
   (GlcNAc)2(Man)9(Asn)1 → 9 Mannan + 2 Chitin (monomer)  (Golgi)

3558. Alternative oxidase
   0.5 Oxygen + Ubiquinol-6 → H2O + Ubiquinone-6  (mitochondrion)
   Genes: PAS_chr3_0408

3559. fumarylacetoacetase
   H2O + 4-Fumarylacetoacetate → H+ + Fumarate + Acetoacetate  (cytoplasm)
   Genes: PAS_chr1-1_0164

3560. nucleoside-triphosphatase (GTP)
   H2O + GTP → H+ + Phosphate + GDP  (cytoplasm)
   Genes: PAS_chr1-4_0015

3561. alpha,alpha-trehalase, extracellular
   H2O + Trehalose → 2 D-Glucose  (extracellular)
   Genes: PAS_chr4_0342

3562. phosphatidylserine decarboxylase, yeast-specific, vacuolar
   H+ + phosphatidylserine, yeast-specific → CO2 + phosphatidylethanolamine, yeast-specific  (vacuole)
   Genes: PAS_chr3_1127

3563. Aminobutyraldehyde dehydrogenase, mitochondrial
   H2O + NAD+ + 4-Aminobutanal → 2 H+ + NADH + 4-Aminobutanoate  (mitochondrion)
   Genes: PAS_chr2-1_0506

3564. Aminobutyraldehyde dehydrogenase, mitochondrial
   H2O + NAD+ + 4-Aminobutanal → 2 H+ + NADH + 4-Aminobutanoate  (mitochondrion)
   Genes: PAS_chr3_0987

3565. Aminobutyraldehyde dehydrogenase, mitochondrial
   H2O + NAD+ + 4-Aminobutanal → 2 H+ + NADH + 4-Aminobutanoate  (mitochondrion)
   Genes: PAS_chr4_0043

3566. Aminobutyraldehyde dehydrogenase, mitochondrial
   H2O + NAD+ + 4-Aminobutanal → 2 H+ + NADH + 4-Aminobutanoate  (mitochondrion)
   Genes: PAS_chr4_0470

3567. adenylate kinase, mitochondrial
   ATP + AMP → 2 ADP  (mitochondrion)
   Genes: PAS_chr2-1_0111

3568. adenylate kinase, mitochondrial
   2 ADP → ATP + AMP  (mitochondrion)
   Genes: PAS_chr2-1_0111

3569. adenylate cyclase
   ATP → Diphosphate + cAMP  (cytoplasm)
   Genes: PAS_chr1-4_0566

3570. 3',5'-cyclic-nucleotide phosphodiesterase
   H2O + cAMP → H+ + AMP  (cytoplasm)
   Genes: PAS_FragB_0008

3571. 3',5'-cyclic-nucleotide phosphodiesterase
   H2O + cAMP → H+ + AMP  (cytoplasm)
   Genes: PAS_chr1-4_0566

3572. adenylate cyclase
   ATP → Diphosphate + cAMP  (cytoplasm)
   Genes: PAS_chr4_0356

3573. aldehyde dehydrogenase (acetylaldehyde, NAD), mitochondrial
   H2O + NAD+ + Acetaldehyde → 2 H+ + NADH + Acetate  (mitochondrion)
   Genes: PAS_chr2-1_0506

3574. aldehyde dehydrogenase (acetylaldehyde, NAD), mitochondrial
   H2O + NAD+ + Acetaldehyde → 2 H+ + NADH + Acetate  (mitochondrion)
   Genes: PAS_chr3_0987

3575. aldehyde dehydrogenase (acetylaldehyde, NAD), mitochondrial
   H2O + NAD+ + Acetaldehyde → 2 H+ + NADH + Acetate  (mitochondrion)
   Genes: PAS_chr4_0043

3576. aldehyde dehydrogenase (acetylaldehyde, NAD), mitochondrial
   H2O + NAD+ + Acetaldehyde → 2 H+ + NADH + Acetate  (mitochondrion)
   Genes: PAS_chr4_0470

3577. amidase
   H2O + Indole-3-acetamide → Ammonium + Indole-3-acetate  (cytoplasm)
   Genes: PAS_chr3_0283

3578. Adenosine monophosphate deaminase
   H2O + H+ + AMP → Ammonium + IMP  (cytoplasm)
   Genes: PAS_c121_0009

3579. Ap4A hydrolase, reversible
   2 H+ + 2 ADP → H2O + P1,P4-Bis(5'-adenosyl) tetraphosphate  (cytoplasm)
   Genes: PAS_chr2-1_0146

3580. Ap4A hydrolase, reversible
   H2O + P1,P4-Bis(5'-adenosyl) tetraphosphate → 2 H+ + 2 ADP  (cytoplasm)
   Genes: PAS_chr2-1_0146

3581. Arginyl-tRNA synthetase, mitochondrial
   ATP + L-Arginine + tRNA(Arg) → Diphosphate + AMP + L-Arginyl-tRNA(Arg)  (mitochondrion)
   Genes: PAS_chr3_0166

3582. asparaginyl-tRNA synthetase, miotchondrial
   ATP + L-Asparagine + tRNA(Asn) → Diphosphate + AMP + L-Asparaginyl-tRNA(Asn)  (mitochondrion)
   Genes: PAS_chr1-1_0392

3583. ATP adenylyltransferase
   H+ + ATP + ADP → Phosphate + P1,P4-Bis(5'-adenosyl) tetraphosphate  (cytoplasm)
   Genes: PAS_chr1-1_0323

3584. C-s24 sterol reductase, endoplamic reticular
   H+ + NADPH + Ergosta-5,7,22,24,(28)-tetraen-3beta-ol → NADP + Ergosterol  (endoplasmic reticulum)
   Genes: PAS_chr4_0063

3585. C-s24 sterol reductase, endoplamic reticular
   H+ + NADPH + Ergosta-5,7,22,24,(28)-tetraen-3beta-ol → NADP + Ergosterol  (endoplasmic reticulum)
   Genes: PAS_chr4_0737

3586. catalase
   2 H2O2 → Oxygen + 2 H2O  (peroxisome)
   Genes: PAS_chr2-2_0131

3587. Cytosine deaminase
   H2O + H+ + Cytosine → Ammonium + Uracil  (cytoplasm)
   Genes: PAS_chr2-1_0047

3588. cytidylate kinase (CMP)
   ATP + CMP → ADP + CDP  (cytoplasm)
   Genes: PAS_chr2-1_0543

3589. diacylglycerol pyrophosphate phosphatase, yeast-specific
   H2O + Phosphatidate, yeast-specific → Phosphate + 1,2-Diacylglycerol, yeast-specific  (endoplasmic reticulum)
   Genes: PAS_chr3_0072

3590. diacylglycerol pyrophosphate phosphatase, yeast-specific
   H2O + Phosphatidate, yeast-specific → Phosphate + 1,2-Diacylglycerol, yeast-specific  (endoplasmic reticulum)
   Genes: PAS_chr3_0512

3591. dihydroneopterin aldolase
   Dihydroneopterin → 2-Amino-4-hydroxy-6-hydroxymethyl-7,8-dihydropteridine + Glycolaldehyde  (mitochondrion)
   Genes: PAS_chr2-2_0302

3592. dihydropteroate synthase, mitochondrial
   2-Amino-4-hydroxy-6-hydroxymethyl-7,8-dihydropteridine + 4-Aminobenzoate → H2O + Dihydropteroate  (mitochondrion)
   Genes: PAS_chr2-2_0302

3593. 2-amino-4-hydroxy-6-hydroxymethyldihydropteridine diphosphokinase, mitochondrial
   ATP + 2-Amino-4-hydroxy-6-hydroxymethyl-7,8-dihydropteridine → H+ + AMP + 2-Amino-4-hydroxy-6-hydroxymethyl-7,8-dihydropteridine diphosphate  (mitochondrion)
   Genes: PAS_chr2-2_0302

3594. dihydropteroate synthase, mitochondrial
   2-Amino-4-hydroxy-6-hydroxymethyl-7,8-dihydropteridine diphosphate + 4-Aminobenzoate → Diphosphate + Dihydropteroate  (mitochondrion)
   Genes: PAS_chr2-2_0302

3595. fatty-acid--CoA ligase (octadecenoate)
   ATP + CoA + octadecenoate → Diphosphate + AMP + Octadecenoyl-CoA  (cytoplasm)
   Genes: PAS_chr2-1_0785

3596. fatty-acid--CoA ligase (octadecenoate)
   ATP + CoA + octadecenoate → Diphosphate + AMP + Octadecenoyl-CoA  (cytoplasm)
   Genes: PAS_chr4_0352

3597. fatty-acid--CoA ligase (octadecenoate)
   ATP + CoA + octadecenoate → Diphosphate + AMP + Octadecenoyl-CoA  (cytoplasm)
   Genes: PAS_chr1-4_0080

3598. fatty-acid--CoA ligase (octadecynoate)
   ATP + CoA + octadecadienoate → Diphosphate + AMP + Octadecynoyl-CoA  (cytoplasm)
   Genes: PAS_chr2-1_0785

3599. fatty-acid--CoA ligase (octadecynoate)
   ATP + CoA + octadecadienoate → Diphosphate + AMP + Octadecynoyl-CoA  (cytoplasm)
   Genes: PAS_chr4_0352

3600. fatty-acid--CoA ligase (octadecynoate)
   ATP + CoA + octadecadienoate → Diphosphate + AMP + Octadecynoyl-CoA  (cytoplasm)
   Genes: PAS_chr1-4_0080

3601. 5-formethyltetrahydrofolate cyclo-ligase
   ATP + 5-Formyltetrahydrofolate → Phosphate + ADP + 5,10-Methenyltetrahydrofolate  (cytoplasm)
   Genes: PAS_chr4_0247

3602. guanylate kinase (GMP:ATP)
   ADP + GDP → ATP + GMP  (cytoplasm)
   Genes: PAS_chr2-2_0219

3603. GTP cyclohydrolase II
   3 H2O + GTP → Diphosphate + 2 H+ + Formate + 2,5-Diamino-6-hydroxy-4-(5'-phosphoribosylamino)-pyrimidine  (cytoplasm)
   Genes: PAS_chr2-1_0736

3604. 2,5-diamino-6-ribosylamino-4(3H)-pyrimidinone 5'-phosphate reductase (nadph)
   H+ + NADPH + 2,5-Diamino-6-hydroxy-4-(5'-phosphoribosylamino)-pyrimidine → NADP + 2,5-diamino-6-ribitylamino-4(3H)-pyrimidinone 5'-phosphate  (cytoplasm)
   Genes: PAS_chr3_0156

3605. 2,5-diamino-6-ribitylamino-4(3H)-pyrimidinone 5'-phosphate deaminase
   H2O + H+ + 2,5-diamino-6-ribitylamino-4(3H)-pyrimidinone 5'-phosphate → Ammonium + 5-Amino-6-(5'-phosphoribitylamino)uracil  (cytoplasm)
   Genes: PAS_chr1-3_0239

3606. 5-amino-6-(5-phosphoribosylamino)uracil reductase
   NADP + 5-Amino-6-(5'-phosphoribitylamino)uracil → H+ + NADPH + 5-Amino-6-(5'-phosphoribosylamino)uracil  (cytoplasm)
   Genes: PAS_chr3_0156

3607. pyrimidine phosphatase
   H2O + 5-Amino-6-(5'-phosphoribitylamino)uracil → Phosphate + 4-(1-D-Ribitylamino)-5-aminouracil  (cytoplasm)
   Genes: PAS_chr4_0137

3608. GTP diphosphohydrolase
   2 H2O + GTP → 2 H+ + 2 Phosphate + GMP  (cytoplasm)
   Genes: PAS_chr1-1_0063

3609. GTP diphosphohydrolase
   2 H2O + GTP → 2 H+ + 2 Phosphate + GMP  (cytoplasm)
   Genes: PAS_chr3_1255

3610. hydroxyethylthiazole kinase
   ATP + 4-Methyl-5-(2-hydroxyethyl)-thiazole → H+ + ADP + 4-Methyl-5-(2-phosphoethyl)-thiazole  (cytoplasm)
   Genes: PAS_chr3_0648

3611. hydroxyethylthiazole kinase
   ATP + 4-Methyl-5-(2-hydroxyethyl)-thiazole → H+ + ADP + 4-Methyl-5-(2-phosphoethyl)-thiazole  (cytoplasm)
   Genes: PAS_chr3_0843

3612. histidyl-tRNA synthetase, mitochondrial
   ATP + L-Histidine + tRNA(His) → Diphosphate + AMP + L-Histidyl-tRNA(His)  (mitochondrion)
   Genes: PAS_chr1-3_0244

3613. L-hydroxyproline reductase (NAD)
   2 H+ + NADH + L-1-Pyrroline-3-hydroxy-5-carboxylate → NAD+ + trans-4-Hydroxy-L-proline  (cytoplasm)
   Genes: PAS_chr4_0398

3614. lanosterol synthase
   (S)-2,3-Epoxysqualene → Lanosterol  (cytoplasm)
   Genes: PAS_chr2-1_0391

3615. Lysyl-tRNA synthetase, mitochondrial
   ATP + L-Lysine + tRNA(Lys) → Diphosphate + AMP + L-Lysine-tRNA (Lys)  (mitochondrion)
   Genes: PAS_chr1-1_0047

3616. NAD kinase
   ATP + NAD+ → H+ + ADP + NADP  (cytoplasm)
   Genes: PAS_chr4_0912

3617. NAD kinase
   ATP + NAD+ → H+ + ADP + NADP  (cytoplasm)
   Genes: PAS_chr1-4_0124

3618. NAD kinase, mitochondrial
   ATP + NAD+ → H+ + ADP + NADP  (mitochondrion)
   Genes: PAS_chr1-4_0124

3619. NAD kinase, mitochondrial
   ATP + NAD+ → H+ + ADP + NADP  (mitochondrion)
   Genes: PAS_chr4_0912

3620. nucleoside-diphosphatase (GDP)
   H2O + GDP → H+ + Phosphate + GMP  (cytoplasm)
   Genes: PAS_chr1-1_0063

3621. nucleoside-diphosphatase (GDP)
   H2O + GDP → H+ + Phosphate + GMP  (cytoplasm)
   Genes: PAS_chr2-2_0017

3622. nucleoside-diphosphate kinase (ATP:GDP)
   ATP + GDP → ADP + GTP  (cytoplasm)
   Genes: PAS_chr2-2_0059

3623. nucleoside-diphosphate kinase (ATP:GDP)
   ADP + GTP → ATP + GDP  (cytoplasm)
   Genes: PAS_chr2-2_0059

3624. nucleoside-diphosphate kinase (ATP:GDP)
   ATP + GDP → ADP + GTP  (cytoplasm)
   Genes: PAS_chr2-1_0769

3625. nucleoside-diphosphate kinase (ATP:GDP)
   ADP + GTP → ATP + GDP  (cytoplasm)
   Genes: PAS_chr2-1_0769

3626. nucleoside-diphosphate kinase (ATP:UDP)
   ATP + UDP → ADP + UTP  (cytoplasm)
   Genes: PAS_chr2-2_0059

3627. 5'-nucleotidase (CMP)
   H2O + CMP → Phosphate + Cytidine  (cytoplasm)
   Genes: PAS_chr1-3_0130

3628. cytidine kinase (ATP)
   ATP + Cytidine → H+ + ADP + CMP  (cytoplasm)
   Genes: PAS_chr2-1_0770

3629. cytidine deaminase
   H2O + H+ + Cytidine → Ammonium + Uridine  (cytoplasm)
   Genes: PAS_chr3_0726

3630. cytidine kinase (GTP)
   GTP + Cytidine → H+ + GDP + CMP  (cytoplasm)
   Genes: PAS_chr2-1_0770

3631. nitrilase
   2 H2O + Indole-3-acetonitrile → Ammonium + Indole-3-acetate  (cytoplasm)
   Genes: PAS_chr2-1_0037

3632. nitrilase
   2 H2O + Indole-3-acetonitrile → Ammonium + Indole-3-acetate  (cytoplasm)
   Genes: PAS_chr2-2_0070

3633. nitrilase
   2 H2O + Indole-3-acetonitrile → Ammonium + Indole-3-acetate  (cytoplasm)
   Genes: PAS_chr3_0743

3634. phenylalanyl-tRNA synthetase, mitochondrial
   ATP + L-Phenylalanine + tRNA(Phe) → Diphosphate + AMP + L-Phenylalanyl-tRNA(Phe)  (mitochondrion)
   Genes: PAS_chr1-4_0558

3635. inorganic diphosphatase
   H2O + Diphosphate → H+ + 2 Phosphate  (cytoplasm)
   Genes: PAS_chr1-3_0028

3636. inorganic diphosphatase
   H2O + Diphosphate → H+ + 2 Phosphate  (cytoplasm)
   Genes: PAS_chr1-3_0070

3637. inorganic diphosphatase
   H2O + Diphosphate → H+ + 2 Phosphate  (cytoplasm)
   Genes: PAS_chr2-1_0101

3638. inorganic diphosphatase
   H2O + Diphosphate → H+ + 2 Phosphate  (mitochondrion)
   Genes: PAS_chr1-3_0070

3639. porphobilinogen synthase
   2 5-Aminolevulinate → 2 H2O + H+ + Porphobilinogen  (cytoplasm)
   Genes: PAS_chr4_0418

3640. hydroxymethylbilane synthase
   H2O + 4 Porphobilinogen → 4 Ammonium + Hydroxymethylbilane  (cytoplasm)
   Genes: PAS_chr1-4_0303

3641. uroporphyrinogen-III synthase
   Hydroxymethylbilane → H2O + Uroporphyrinogen III  (cytoplasm)
   Genes: PAS_chr2-1_0533

3642. uroporphyrinogen decarboxylase (uroporphyrinogen III)
   4 H+ + Uroporphyrinogen III → 4 CO2 + Coproporphyrinogen III  (cytoplasm)
   Genes: PAS_chr3_0954

3643. coproporphyrinogen oxidase (O2 required)
   2 H+ + Oxygen + Coproporphyrinogen III → 2 H2O + 2 CO2 + Protoporphyrinogen IX  (cytoplasm)
   Genes: PAS_chr3_0943

3644. protoporphyrinogen oxidase, mitochondrial
   3 Oxygen + 2 Protoporphyrinogen IX → 6 H2O + 2 Protoporphyrin  (mitochondrion)
   Genes: PAS_chr4_0055

3645. Ferrochelatase, mitochondrial
   Fe2+ + Protoporphyrin → 2 H+ + Protoheme  (mitochondrion)
   Genes: PAS_chr3_0264

3646. Heme O synthase, mitochondrial
   H2O + Protoheme + Farnesyl diphosphate → Diphosphate + Heme O  (mitochondrion)
   Genes: PAS_chr1-3_0194

3647. Heme O monooxygenase, mitochondrial
   Oxygen + NADH + Heme O → H2O + H+ + NAD+ + Heme A  (mitochondrion)
   Genes: PAS_chr4_0449

3648. Heme O monooxygenase, mitochondrial
   Oxygen + NADH + Heme O → H2O + H+ + NAD+ + Heme A  (mitochondrion)
   Genes: PAS_chr3_0058

3649. Heme O monooxygenase, mitochondrial
   Oxygen + NADH + Heme O → H2O + H+ + NAD+ + Heme A  (mitochondrion)
   Genes: PAS_FragB_0042

3650. Cytochrome c apocytochrome-c-lyase
   Protoheme → Ferricytochrome c  (mitochondrion)
   Genes: PAS_chr2-2_0293 and PAS_chr2-2_0290

3651. proline oxidase (NAD), mitochondrial
   NAD+ + L-Proline → 2 H+ + NADH + 1-Pyrroline-5-carboxylate  (mitochondrion)
   Genes: PAS_chr1-3_0269

3652. ribokinase
   ATP + D-Ribose → H+ + ADP + alpha-D-Ribose 5-phosphate  (cytoplasm)
   Genes: PAS_chr3_0604

3653. sphingoid base-phosphate phosphatase (sphinganine 1-phosphatase), endoplasmic reticulum
   H2O + Sphinganine 1-phosphate → Phosphate + Sphinganine  (endoplasmic reticulum)
   Genes: PAS_chr3_0597

3654. Squalene epoxidase, endoplasmic reticular (NAD)
   H+ + Oxygen + Squalene + NADH → H2O + (S)-2,3-Epoxysqualene + NAD+  (endoplasmic reticulum)
   Genes: PAS_chr3_0124

3655. Squalene epoxidase, endoplasmic reticular (NAD)
   H+ + Oxygen + Squalene + NADH → H2O + (S)-2,3-Epoxysqualene + NAD+  (endoplasmic reticulum)
   Genes: PAS_chr4_0953

3656. Squalene epoxidase, endoplasmic reticular (NAD)
   H+ + Oxygen + Squalene + NADH → H2O + (S)-2,3-Epoxysqualene + NAD+  (endoplasmic reticulum)
   Genes: PAS_chr4_0737

3657. Squalene epoxidase, endoplasmic reticular (NAD)
   H+ + Oxygen + Squalene + NADH → H2O + (S)-2,3-Epoxysqualene + NAD+  (endoplasmic reticulum)
   Genes: PAS_chr4_0149

3658. Squalene epoxidase, endoplasmic reticular (NADP)
   H+ + Oxygen + Squalene + NADPH → H2O + (S)-2,3-Epoxysqualene + NADP  (endoplasmic reticulum)
   Genes: PAS_chr4_0806

3659. Squalene epoxidase, endoplasmic reticular (NADP)
   H+ + Oxygen + Squalene + NADPH → H2O + (S)-2,3-Epoxysqualene + NADP  (endoplasmic reticulum)
   Genes: PAS_chr3_0124

3660. succinate dehydrogenase (ubiquinone-6), mitochondrial
   Ubiquinone-6 + FADH2 → Ubiquinol-6 + FAD  (mitochondrion)
   Genes: PAS_chr3_1111 and PAS_chr2-2_0283 and PAS_chr4_0733 and PAS_chr1-4_0487 and PAS_chr3_0424

3661. threonyl-tRNA synthetase, mitochondrial
   ATP + L-Threonine + tRNA(Thr) → Diphosphate + AMP + L-Threonyl-tRNA(Thr)  (mitochondrion)
   Genes: PAS_chr2-1_0673

3662. thiamine diphosphokinase
   ATP + Thiamine → H+ + AMP + Thiamine diphosphate  (cytoplasm)
   Genes: PAS_chr3_0052

3663. Tryptophanyl-tRNA synthetase, mitochondrial
   ATP + L-Tryptophan + tRNA(Trp) → Diphosphate + AMP + L-Tryptophanyl-tRNA(Trp)  (mitochondrion)
   Genes: PAS_chr2-2_0245

3664. UMP kinase
   ADP + UDP → ATP + UMP  (cytoplasm)
   Genes: PAS_chr2-1_0543

3665. valyl-tRNA synthetase, mitochondrial
   ATP + L-Valine + tRNA(Val) → Diphosphate + AMP + L-Valyl-tRNA(Val)  (mitochondrion)
   Genes: PAS_chr3_0754

3666. xylulokinase
   ATP + D-Xylulose → H+ + ADP + D-Xylulose 5-phosphate  (cytoplasm)
   Genes: PAS_chr1-1_0280

3667. methylisocitrate lyase
   methylisocitrate → Pyruvate + Succinate  (mitochondrion)
   Genes: PAS_chr1-4_0338

3668. Alcohol oxidase
   Oxygen + Methanol → H2O2 + Formaldehyde  (peroxisome)
   Genes: PAS_chr4_0821

3669. Dihydroxyacetone synthase
   Formaldehyde + D-Xylulose 5-phosphate → Glyceraldehyde 3-phosphate + Dihydroxyacetone  (peroxisome)
   Genes: PAS_chr3_0832

3670. Dihydroxyacetone kinase
   ATP + Dihydroxyacetone → H+ + ADP + Dihydroxyacetone phosphate  (peroxisome)
   Genes: PAS_chr3_0841

3671. fructose-bisphosphate aldolase
   Glyceraldehyde 3-phosphate + Dihydroxyacetone phosphate → D-Fructose 1,6-bisphosphate  (peroxisome)
   Genes: PAS_chr1-1_0072

3672. fructose-bisphosphate aldolase
   D-Fructose 1,6-bisphosphate → Glyceraldehyde 3-phosphate + Dihydroxyacetone phosphate  (peroxisome)
   Genes: PAS_chr1-1_0072

3673. fructose-bisphosphate aldolase
   Glyceraldehyde 3-phosphate + Dihydroxyacetone phosphate → D-Fructose 1,6-bisphosphate  (peroxisome)
   Genes: PAS_chr1-1_0319

3674. fructose-bisphosphate aldolase
   D-Fructose 1,6-bisphosphate → Glyceraldehyde 3-phosphate + Dihydroxyacetone phosphate  (peroxisome)
   Genes: PAS_chr1-1_0319

3675. Sedoheptulose 1,7-bisphosphate D-glyceraldehyde-3-phosphate-lyase
   Dihydroxyacetone phosphate + D-Erythrose 4-phosphate → Sedoheptulose 1,7-bisphosphate  (peroxisome)
   Genes: PAS_chr1-1_0072

3676. Sedoheptulose 1,7-bisphosphate D-glyceraldehyde-3-phosphate-lyase
   Sedoheptulose 1,7-bisphosphate → Dihydroxyacetone phosphate + D-Erythrose 4-phosphate  (peroxisome)
   Genes: PAS_chr1-1_0072

3677. Sedoheptulose 1,7-bisphosphate D-glyceraldehyde-3-phosphate-lyase
   Dihydroxyacetone phosphate + D-Erythrose 4-phosphate → Sedoheptulose 1,7-bisphosphate  (peroxisome)
   Genes: PAS_chr1-1_0319

3678. Sedoheptulose 1,7-bisphosphate D-glyceraldehyde-3-phosphate-lyase
   Sedoheptulose 1,7-bisphosphate → Dihydroxyacetone phosphate + D-Erythrose 4-phosphate  (peroxisome)
   Genes: PAS_chr1-1_0319

3679. Sedoheptulose 1,7-bisphosphate D-glyceraldehyde-3-phosphate-lyase
   Dihydroxyacetone phosphate + D-Erythrose 4-phosphate → Sedoheptulose 1,7-bisphosphate  (peroxisome)
   Genes: PAS_chr2-2_0338

3680. Sedoheptulose 1,7-bisphosphate D-glyceraldehyde-3-phosphate-lyase
   Sedoheptulose 1,7-bisphosphate → Dihydroxyacetone phosphate + D-Erythrose 4-phosphate  (peroxisome)
   Genes: PAS_chr2-2_0338

3681. transketolase
   D-Xylulose 5-phosphate + D-Erythrose 4-phosphate → Glyceraldehyde 3-phosphate + D-Fructose 6-phosphate  (peroxisome)
   Genes: PAS_chr3_0834

3682. transketolase
   Glyceraldehyde 3-phosphate + D-Fructose 6-phosphate → D-Xylulose 5-phosphate + D-Erythrose 4-phosphate  (peroxisome)
   Genes: PAS_chr3_0834

3683. transketolase
   D-Xylulose 5-phosphate + D-Erythrose 4-phosphate → Glyceraldehyde 3-phosphate + D-Fructose 6-phosphate  (peroxisome)
   Genes: PAS_chr3_0832

3684. transketolase
   Glyceraldehyde 3-phosphate + D-Fructose 6-phosphate → D-Xylulose 5-phosphate + D-Erythrose 4-phosphate  (peroxisome)
   Genes: PAS_chr3_0832

3685. ribulose 5-phosphate 3-epimerase
   D-Ribulose 5-phosphate ⇌ D-Xylulose 5-phosphate  (peroxisome)

3686. Dihydroxyacetone synthase
   Formaldehyde + D-Xylulose 5-phosphate → Glyceraldehyde 3-phosphate + Dihydroxyacetone  (peroxisome)
   Genes: PAS_chr3_0834

3687. transketolase
   Glyceraldehyde 3-phosphate + Sedoheptulose 7-phosphate → D-Xylulose 5-phosphate + alpha-D-Ribose 5-phosphate  (peroxisome)
   Genes: PAS_chr1-4_0150

3688. transketolase
   D-Xylulose 5-phosphate + alpha-D-Ribose 5-phosphate → Glyceraldehyde 3-phosphate + Sedoheptulose 7-phosphate  (peroxisome)
   Genes: PAS_chr1-4_0150

3689. transketolase
   Glyceraldehyde 3-phosphate + Sedoheptulose 7-phosphate → D-Xylulose 5-phosphate + alpha-D-Ribose 5-phosphate  (peroxisome)
   Genes: PAS_chr3_0834

3690. transketolase
   D-Xylulose 5-phosphate + alpha-D-Ribose 5-phosphate → Glyceraldehyde 3-phosphate + Sedoheptulose 7-phosphate  (peroxisome)
   Genes: PAS_chr3_0834

3691. transketolase
   Glyceraldehyde 3-phosphate + Sedoheptulose 7-phosphate → D-Xylulose 5-phosphate + alpha-D-Ribose 5-phosphate  (peroxisome)
   Genes: PAS_chr3_0832

3692. transketolase
   D-Xylulose 5-phosphate + alpha-D-Ribose 5-phosphate → Glyceraldehyde 3-phosphate + Sedoheptulose 7-phosphate  (peroxisome)
   Genes: PAS_chr3_0832

3693. ribose-5-phosphate isomerase
   alpha-D-Ribose 5-phosphate → D-Ribulose 5-phosphate  (peroxisome)
   Genes: PAS_chr4_0212

3694. ribose-5-phosphate isomerase
   D-Ribulose 5-phosphate → alpha-D-Ribose 5-phosphate  (peroxisome)
   Genes: PAS_chr4_0212

3695. ribose-5-phosphate isomerase
   alpha-D-Ribose 5-phosphate → D-Ribulose 5-phosphate  (peroxisome)
   Genes: PAS_chr4_0213

3696. ribose-5-phosphate isomerase
   D-Ribulose 5-phosphate → alpha-D-Ribose 5-phosphate  (peroxisome)
   Genes: PAS_chr4_0213

3697. Sedoheptulose bisphosphatase
   H2O + Sedoheptulose 1,7-bisphosphate → Phosphate + Sedoheptulose 7-phosphate  (peroxisome)
   Genes: PAS_chr2-2_0177

3698. fructose-bisphosphatase
   H2O + D-Fructose 1,6-bisphosphate → Phosphate + D-Fructose 6-phosphate  (peroxisome)
   Genes: PAS_chr3_0868

3699. Alcohol oxidase
   Oxygen + Methanol → H2O2 + Formaldehyde  (peroxisome)
   Genes: PAS_chr4_0152

3700. alcohol dehydrogenase, reverse rxn (acetaldehyde -> ethanol), mitochondrial
   H+ + NADH + Acetaldehyde → NAD+ + Ethanol  (mitochondrion)
   Genes: PAS_chr2-1_0472

3701. phosphatidylserine decarboxylase, yeast-specific, Golgi
   H+ + phosphatidylserine, yeast-specific → CO2 + phosphatidylethanolamine, yeast-specific  (Golgi)
   Genes: PAS_chr3_1127

3702. L-Lactaldehyde:NADP+ 1-oxidoreductase
   H+ + NADPH + Methylglyoxal → NADP + L-Lactaldehyde  (cytoplasm)
   Genes: PAS_chr3_0744

3703. lactaldehyde dehydrogenase
   H2O + NAD+ + L-Lactaldehyde → 2 H+ + NADH + L-Lactate  (cytoplasm)

3704. L-Lactaldehyde:NADP+ 1-oxidoreductase
   H+ + NADPH + Methylglyoxal → NADP + L-Lactaldehyde  (cytoplasm)
   Genes: PAS_chr4_0336

3705. D-arabitol dehydrogenase (D-ribulose-forming)
   H+ + NADPH + D-ribulose → NADP + D-Arabitol  (cytoplasm)
   Genes: PAS_chr4_0433

3706. DAGL_PP_no_2_fwd_complex_formation
   PAS_chr2-1_0794_folding → DAGL_PP_no_2_fwd_complex  (cytoplasm)

3707. MAGL_PP_no_2_fwd_complex_formation
   PAS_chr2-1_0794_folding → MAGL_PP_no_2_fwd_complex  (cytoplasm)

3708. CTPS2_no_1_fwd_complex_formation
   PAS_chr4_0994_folding → CTPS2_no_1_fwd_complex  (cytoplasm)

3709. HPROb_no_1_fwd_complex_formation
   PAS_chr4_0398_folding → HPROb_no_1_fwd_complex  (cytoplasm)

3710. P5CR_no_1_fwd_complex_formation
   PAS_chr4_0398_folding → P5CR_no_1_fwd_complex  (cytoplasm)

3711. RNDR1n_no_1_fwd_complex_formation
   PAS_chr4_0284_folding → RNDR1n_no_1_fwd_complex  (cytoplasm)

3712. RNDR2n_no_1_fwd_complex_formation
   PAS_chr4_0284_folding → RNDR2n_no_1_fwd_complex  (cytoplasm)

3713. RNDR3n_no_1_fwd_complex_formation
   PAS_chr4_0284_folding → RNDR3n_no_1_fwd_complex  (cytoplasm)

3714. RNDR4n_no_1_fwd_complex_formation
   PAS_chr4_0284_folding → RNDR4n_no_1_fwd_complex  (cytoplasm)

3715. RNTR1_no_1_fwd_complex_formation
   PAS_chr4_0284_folding → RNTR1_no_1_fwd_complex  (cytoplasm)

3716. RNTR2_no_1_fwd_complex_formation
   PAS_chr4_0284_folding → RNTR2_no_1_fwd_complex  (cytoplasm)

3717. RNTR3_no_1_fwd_complex_formation
   PAS_chr4_0284_folding → RNTR3_no_1_fwd_complex  (cytoplasm)

3718. RNTR4_no_1_fwd_complex_formation
   PAS_chr4_0284_folding → RNTR4_no_1_fwd_complex  (cytoplasm)

3719. THIORDXi_no_1_fwd_complex_formation
   PAS_chr2-2_0220_folding → THIORDXi_no_1_fwd_complex  (cytoplasm)

3720. THIORDXi_no_2_fwd_complex_formation
   PAS_chr4_0284_folding → THIORDXi_no_2_fwd_complex  (cytoplasm)

3721. TRDRm_no_2_fwd_complex_formation
   PAS_chr4_0284_folding → TRDRm_no_2_fwd_complex  (cytoplasm)

3722. THIORDXm_no_1_fwd_complex_formation
   PAS_chr4_0284_folding → THIORDXm_no_1_fwd_complex  (cytoplasm)

3723. THIORDXm_no_1_rvs_complex_formation
   PAS_chr4_0284_folding → THIORDXm_no_1_rvs_complex  (cytoplasm)

3724. THIORDXni_no_1_fwd_complex_formation
   PAS_chr4_0284_folding → THIORDXni_no_1_fwd_complex  (cytoplasm)

3725. THIORDXp_no_1_fwd_complex_formation
   PAS_chr4_0284_folding → THIORDXp_no_1_fwd_complex  (cytoplasm)

3726. THIORDXp_no_1_rvs_complex_formation
   PAS_chr4_0284_folding → THIORDXp_no_1_rvs_complex  (cytoplasm)

3727. GLYO_no_1_fwd_complex_formation
   PAS_chr3_1033_folding → GLYO_no_1_fwd_complex  (cytoplasm)

3728. MAOX_no_3_fwd_complex_formation
   PAS_chr1-4_0441_folding → MAOX_no_3_fwd_complex  (cytoplasm)

3729. P5CRm_no_1_fwd_complex_formation
   PAS_chr4_0398_folding → P5CRm_no_1_fwd_complex  (cytoplasm)

3730. PROTRSm_no_1_fwd_complex_formation
   PAS_chr1-1_0391_folding → PROTRSm_no_1_fwd_complex  (cytoplasm)

3731. AGL_PP_no_2_fwd_complex_formation
   PAS_chr2-1_0794_folding → AGL_PP_no_2_fwd_complex  (cytoplasm)

3732. PAL_PP_no_2_fwd_complex_formation
   PAS_chr2-1_0794_folding → PAL_PP_no_2_fwd_complex  (cytoplasm)

3733. 13DAMPPO_no_3_fwd_complex_formation
   PAS_chr1-4_0441_folding → 13DAMPPO_no_3_fwd_complex  (cytoplasm)

3734. PAOX_no_3_fwd_complex_formation
   PAS_chr1-4_0441_folding → PAOX_no_3_fwd_complex  (cytoplasm)

3735. CTPS1_no_1_fwd_complex_formation
   PAS_chr4_0994_folding → CTPS1_no_1_fwd_complex  (cytoplasm)

3736. GTHO_no_3_fwd_complex_formation
   PAS_chr3_1011_folding → GTHO_no_3_fwd_complex  (cytoplasm)

3737. GTHOm_no_2_fwd_complex_formation
   PAS_chr3_1011_folding → GTHOm_no_2_fwd_complex  (cytoplasm)

3738. HPROa_no_1_fwd_complex_formation
   PAS_chr4_0398_folding → HPROa_no_1_fwd_complex  (cytoplasm)

3739. PAPSR_no_1_fwd_complex_formation
   PAS_chr4_0284_folding → PAPSR_no_1_fwd_complex  (cytoplasm)

3740. PROTRS_no_2_fwd_complex_formation
   PAS_chr1-1_0391_folding → PROTRS_no_2_fwd_complex  (cytoplasm)

3741. RNDR3_no_1_fwd_complex_formation
   PAS_chr4_0284_folding → RNDR3_no_1_fwd_complex  (cytoplasm)

3742. RNDR4_no_1_fwd_complex_formation
   PAS_chr4_0284_folding → RNDR4_no_1_fwd_complex  (cytoplasm)

3743. SACCD2_no_1_fwd_complex_formation
   PAS_chr1-1_0447_folding → SACCD2_no_1_fwd_complex  (cytoplasm)

3744. SACCD2_no_1_rvs_complex_formation
   PAS_chr1-1_0447_folding → SACCD2_no_1_rvs_complex  (cytoplasm)

3745. TRDR_no_2_fwd_complex_formation
   PAS_chr4_0284_folding → TRDR_no_2_fwd_complex  (cytoplasm)

3746. TAGL_PP_no_6_fwd_complex_formation
   PAS_chr2-1_0794_folding → TAGL_PP_no_6_fwd_complex  (cytoplasm)

3747. PAS_FragB_0009 folding into m
   PAS_FragB_0009_peptide → PAS_FragB_0009_folding  (mitochondrion)

3748. PAS_FragB_0009 Misfolding
   PAS_FragB_0009_folding → PAS_FragB_0009_misfolding  (mitochondrion)

3749. PAS_FragB_0009 Misfolding
   PAS_FragB_0009_misfolding → PAS_FragB_0009_subunit  (mitochondrion)

3750. PAS_FragB_0019 folding into n
   PAS_FragB_0019_peptide → PAS_FragB_0019_folding  (nucleus)

3751. PAS_FragB_0019 Misfolding
   PAS_FragB_0019_folding → PAS_FragB_0019_misfolding  (nucleus)

3752. PAS_FragB_0019 Misfolding
   PAS_FragB_0019_misfolding → PAS_FragB_0019_subunit  (nucleus)

3753. PAS_FragB_0040_degradation_misfolding_c
   PAS_FragB_0040_misfolding → PAS_FragB_0040_subunit  (cytoplasm)

3754. r_PAS_FragB_0040_subunit_degradation
   687 H2O + 687 ATP + PAS_FragB_0040_subunit → 687 H+ + 687 Phosphate + 19 L-Glutamine + 39 L-Glutamate + 687 ADP + 8 L-Methionine + 45 L-Serine + 39 L-Alanine + 30 L-Aspartate + 31 Glycine + 24 L-Asparagine + 31 L-Arginine + 2 L-Tryptophan + 26 L-Phenylalanine + 26 L-Lysine + 19 L-Tyrosine + 15 L-Threonine + 8 L-Cysteine + 63 L-Leucine + 13 L-Histidine + 34 L-Valine + 22 L-Proline + 36 L-Isoleucine  (cytoplasm)

3755. PAS FragB 0040 OG M1 M8 GLNG Golgi N linked glycosylation I sec Och1p complex
   GDP-D-mannose + PAS_FragB_0040_OG_M1_M8 → GDP + PAS_FragB_0040_OG_M1_M8_GNG_G1  (Golgi)

3756. PAS FragB 0040 OG M1 M8 GLNG Golgi N linked glycosylation II sec MPOLI complex
   1.8 GDP-D-mannose + PAS_FragB_0040_OG_M1_M8_GNG_G1 → 1.8 GDP + PAS_FragB_0040_OG_M1_M8_GNG_G2  (Golgi)

3757. PAS FragB 0040 OG M1 M8 GLNG Golgi N linked glycosylation III sec MPoLII complex
   6 GDP-D-mannose + PAS_FragB_0040_OG_M1_M8_GNG_G2 → 6 GDP + PAS_FragB_0040_OG_M1_M8_GNG_G3  (Golgi)

3758. PAS FragB 0040 OG M1 M8 GLNG Golgi N linked glycosylation II sec Mnn2pA complex
   0.2 GDP-D-mannose + PAS_FragB_0040_OG_M1_M8_GNG_G3 → 0.2 GDP + PAS_FragB_0040_OG_M1_M8_GNG_G4  (Golgi)

3759. PAS FragB 0040 OG M1 M8 GNG G4 GLOG Golgi O linked manosylation I sec KTR complex
   2 GDP-D-mannose + PAS_FragB_0040_OG_M1_M8_GNG_G4 → 2 GDP + PAS_FragB_0040_OG_M1_M8_GNG_G4_GOG_G1  (Golgi)

3760. PAS_FragB_0040_OG_M1_M8_GNG_G4_GOG_G1 Mature
   PAS_FragB_0040_OG_M1_M8_GNG_G4_GOG_G1 → PAS_FragB_0040_OG_M1_M8_GNG_G4_GOG_G1_mature  (Golgi)

3761. PAS FragB 0040 OG M1 M8 GLNG Golgi N linked glycosylation II sec Mnn2pB complex
   0.2 GDP-D-mannose + PAS_FragB_0040_OG_M1_M8_GNG_G3 → 0.2 GDP + PAS_FragB_0040_OG_M1_M8_GNG_G4  (Golgi)

3762. PAS FragB 0040 OG M1 M8 GLNG Golgi N linked glycosylation II sec Mnn2pC complex
   0.2 GDP-D-mannose + PAS_FragB_0040_OG_M1_M8_GNG_G3 → 0.2 GDP + PAS_FragB_0040_OG_M1_M8_GNG_G4  (Golgi)

3763. PAS_FragB_0040_OG_M1_M8_GNG_G4_GOG_G1_mature_GLER3_final demand
   PAS_FragB_0040_mature → PAS_FragB_0040_folding  (endoplasmic reticulum)

3764. PAS_FragB_0042 folding into m
   PAS_FragB_0042_peptide → PAS_FragB_0042_folding  (mitochondrion)

3765. PAS_FragB_0042 Misfolding
   PAS_FragB_0042_folding → PAS_FragB_0042_misfolding  (mitochondrion)

3766. PAS_FragB_0042 Misfolding
   PAS_FragB_0042_misfolding → PAS_FragB_0042_subunit  (mitochondrion)

3767. PAS_FragB_0053 folding into m
   PAS_FragB_0053_peptide → PAS_FragB_0053_folding  (mitochondrion)

3768. PAS_FragB_0053 Misfolding
   PAS_FragB_0053_folding → PAS_FragB_0053_misfolding  (mitochondrion)

3769. PAS_FragB_0053 Misfolding
   PAS_FragB_0053_misfolding → PAS_FragB_0053_subunit  (mitochondrion)

3770. PAS c034 0024 ERAD misfold sec Kar2p complex
   16 ATP + 16 H2O + PAS_c034_0024 → 16 ADP + 16 Phosphate + 16 H+ + PAS_c034_0024_misf  (endoplasmic reticulum)

3771. PAS_c034_0024_ERAD2B
   PAS_c034_0024_misf → PAS_c034_0024_misf_G1  (endoplasmic reticulum)

3772. PAS_c034_0024_ER no real function3
   PAS_c034_0024_misf_G1 → PAS_c034_0024_misf_G2  (endoplasmic reticulum)

3773. PAS_c034_0024_ER no real function4
   PAS_c034_0024_misf_G2 → PAS_c034_0024_misf_G3  (endoplasmic reticulum)

3774. PAS c034 0024 GPImisfoldII
   PAS_c034_0024_misf_G3 → PAS_c034_0024_misf_G4  (endoplasmic reticulum)

3775. PAS_c034_0024_Survaliancecplx formation of misfoled protein_Yos9p_Hrd3p_Hrd1p_Usa1p_Der1p
   PAS_c034_0024_misf_G4 → PAS_c034_0024_misf_G5  (endoplasmic reticulum)

3776. PAS_c034_0024_cycle_accumulation
   PAS_c034_0024_misf → PAS_c034_0024_misf2  (endoplasmic reticulum)

3777. PAS c034 0024 cycle accumulation sec acc kar2p complex
   160 ATP + 160 H2O + PAS_c034_0024_misf2 → 160 ADP + 160 Phosphate + 160 H+ + PAS_c034_0024_misfolding_acc  (endoplasmic reticulum)

3778. PAS c034 0024 ERAD sec Dsk2p Rad23p Uba1p complex
   PAS_c034_0024_misf_G6 → PAS_c034_0024_misfolding  (cytoplasm)

3779. PAS_c034_0024_degradation_misfolding_c
   PAS_c034_0024_misfolding → PAS_c034_0024_subunit  (cytoplasm)

3780. r_PAS_c034_0024_subunit_degradation
   822 H2O + 822 ATP + PAS_c034_0024_subunit → 822 H+ + 822 Phosphate + 18 L-Glutamine + 41 L-Glutamate + 822 ADP + 19 L-Methionine + 44 L-Serine + 49 L-Alanine + 28 L-Aspartate + 37 Glycine + 28 L-Asparagine + 34 L-Arginine + 24 L-Tryptophan + 40 L-Phenylalanine + 29 L-Lysine + 28 L-Tyrosine + 33 L-Threonine + 6 L-Cysteine + 58 L-Leucine + 9 L-Histidine + 34 L-Valine + 24 L-Proline + 51 L-Isoleucine  (cytoplasm)

3781. PAS_c034_0024_COPII_TransM_ERGL1B_sec_Sec12p_Sar1p_Sec23p_Sec24p_Bet1p_Bos1p_complex Pre budding complex forming for soluble proteins
   H2O + GTP + PAS_c034_0024 → Phosphate + H+ + GDP + PAS_c034_0024_COP_coated  (endoplasmic reticulum)

3782. PAS_c034_0024_COPII_TransM_ERGL1B_sec_Sec12p_Sar1p_Shl23p_Lst1p_Bet1p_Bos1p_complex Pre budding complex forming for soluble proteins
   H2O + GTP + PAS_c034_0024 → Phosphate + H+ + GDP + PAS_c034_0024_COP_coated  (endoplasmic reticulum)

3783. PAS_c034_0024 Mature
   PAS_c034_0024 → PAS_c034_0024_mature  (Golgi)

3784. PAS c034 0025 ERAD misfold sec Kar2p complex
   7 ATP + 7 H2O + PAS_c034_0025 → 7 ADP + 7 Phosphate + 7 H+ + PAS_c034_0025_misf  (endoplasmic reticulum)

3785. PAS_c034_0025_ERAD2B
   PAS_c034_0025_misf → PAS_c034_0025_misf_G1  (endoplasmic reticulum)

3786. PAS_c034_0025_ER no real function3
   PAS_c034_0025_misf_G1 → PAS_c034_0025_misf_G2  (endoplasmic reticulum)

3787. PAS_c034_0025_ER no real function4
   PAS_c034_0025_misf_G2 → PAS_c034_0025_misf_G3  (endoplasmic reticulum)

3788. PAS c034 0025 GPImisfoldII
   PAS_c034_0025_misf_G3 → PAS_c034_0025_misf_G4  (endoplasmic reticulum)

3789. PAS c034 0025 sec Ubc6p Ubc7p Hrd1p Hrd3p Der1p complex
   PAS_c034_0025_misf_G4 → PAS_c034_0025_misf_G5  (endoplasmic reticulum)

3790. PAS_c034_0025_ERADM2_sec_Ubc6p_Ubc7p_Doa10p_complex
   PAS_c034_0025_misf_G4 → PAS_c034_0025_misf_G5  (endoplasmic reticulum)

3791. PAS_c034_0025_cycle_accumulation
   PAS_c034_0025_misf → PAS_c034_0025_misf2  (endoplasmic reticulum)

3792. PAS c034 0025 cycle accumulation sec acc kar2p complex
   70 ATP + 70 H2O + PAS_c034_0025_misf2 → 70 ADP + 70 Phosphate + 70 H+ + PAS_c034_0025_misfolding_acc  (endoplasmic reticulum)

3793. PAS c034 0025 ERAD sec Dsk2p Rad23p Uba1p complex
   PAS_c034_0025_misf_G6 → PAS_c034_0025_misfolding  (cytoplasm)

3794. PAS_c034_0025_degradation_misfolding_c
   PAS_c034_0025_misfolding → PAS_c034_0025_subunit  (cytoplasm)

3795. r_PAS_c034_0025_subunit_degradation
   354 H2O + 354 ATP + PAS_c034_0025_subunit → 354 H+ + 354 Phosphate + 5 L-Glutamine + 16 L-Glutamate + 354 ADP + 8 L-Methionine + 14 L-Serine + 8 L-Alanine + 8 L-Aspartate + 17 Glycine + 13 L-Asparagine + 10 L-Arginine + 9 L-Tryptophan + 25 L-Phenylalanine + 14 L-Lysine + 22 L-Tyrosine + 20 L-Threonine + 2 L-Cysteine + 32 L-Leucine + 6 L-Histidine + 14 L-Valine + 7 L-Proline + 24 L-Isoleucine  (cytoplasm)

3796. PAS_c034_0025_COPII_TransM_ERGL1B_sec_Sec12p_Sar1p_Sec23p_Sec24p_Bet1p_Bos1p_complex Pre budding complex forming for soluble proteins
   H2O + GTP + PAS_c034_0025 → Phosphate + H+ + GDP + PAS_c034_0025_COP_coated  (endoplasmic reticulum)

3797. PAS_c034_0025_COPII_TransM_ERGL1B_sec_Sec12p_Sar1p_Shl23p_Lst1p_Bet1p_Bos1p_complex Pre budding complex forming for soluble proteins
   H2O + GTP + PAS_c034_0025 → Phosphate + H+ + GDP + PAS_c034_0025_COP_coated  (endoplasmic reticulum)

3798. PAS_c034_0025 Mature
   PAS_c034_0025 → PAS_c034_0025_mature  (Golgi)

3799. PAS_c034_0037_degradation_misfolding_c
   PAS_c034_0037_misfolding → PAS_c034_0037_subunit  (cytoplasm)

3800. r_PAS_c034_0037_subunit_degradation
   514 H2O + 514 ATP + PAS_c034_0037_subunit → 514 H+ + 514 Phosphate + 12 L-Glutamine + 13 L-Glutamate + 514 ADP + 6 L-Methionine + 33 L-Serine + 25 L-Alanine + 17 L-Aspartate + 16 Glycine + 19 L-Asparagine + 16 L-Arginine + 9 L-Tryptophan + 30 L-Phenylalanine + 14 L-Lysine + 18 L-Tyrosine + 18 L-Threonine + 5 L-Cysteine + 55 L-Leucine + 9 L-Histidine + 32 L-Valine + 16 L-Proline + 34 L-Isoleucine  (cytoplasm)

3801. PAS c034 0037 M8 GLNG Golgi N linked glycosylation I sec Och1p complex
   2 GDP-D-mannose + PAS_c034_0037_M8 → 2 GDP + PAS_c034_0037_M8_GNG_G1  (Golgi)

3802. PAS c034 0037 M8 GLNG Golgi N linked glycosylation II sec MPOLI complex
   3.6 GDP-D-mannose + PAS_c034_0037_M8_GNG_G1 → 3.6 GDP + PAS_c034_0037_M8_GNG_G2  (Golgi)

3803. PAS c034 0037 M8 GLNG Golgi N linked glycosylation III sec MPoLII complex
   12 GDP-D-mannose + PAS_c034_0037_M8_GNG_G2 → 12 GDP + PAS_c034_0037_M8_GNG_G3  (Golgi)

3804. PAS c034 0037 M8 GLNG Golgi N linked glycosylation II sec Mnn2pA complex
   0.4 GDP-D-mannose + PAS_c034_0037_M8_GNG_G3 → 0.4 GDP + PAS_c034_0037_M8_GNG_G4  (Golgi)

3805. PAS_c034_0037_M8_GNG_G4 Mature
   PAS_c034_0037_M8_GNG_G4 → PAS_c034_0037_M8_GNG_G4_mature  (Golgi)

3806. PAS c034 0037 M8 GLNG Golgi N linked glycosylation II sec Mnn2pB complex
   0.4 GDP-D-mannose + PAS_c034_0037_M8_GNG_G3 → 0.4 GDP + PAS_c034_0037_M8_GNG_G4  (Golgi)

3807. PAS c034 0037 M8 GLNG Golgi N linked glycosylation II sec Mnn2pC complex
   0.4 GDP-D-mannose + PAS_c034_0037_M8_GNG_G3 → 0.4 GDP + PAS_c034_0037_M8_GNG_G4  (Golgi)

3808. PAS_c121_0002_degradation_misfolding_c
   PAS_c121_0002_misfolding → PAS_c121_0002_subunit  (cytoplasm)

3809. r_PAS_c121_0002_subunit_degradation
   581 H2O + 581 ATP + PAS_c121_0002_subunit → 581 H+ + 581 Phosphate + 12 L-Glutamine + 34 L-Glutamate + 581 ADP + 7 L-Methionine + 34 L-Serine + 26 L-Alanine + 27 L-Aspartate + 18 Glycine + 16 L-Asparagine + 27 L-Arginine + 2 L-Tryptophan + 31 L-Phenylalanine + 28 L-Lysine + 17 L-Tyrosine + 22 L-Threonine + 9 L-Cysteine + 44 L-Leucine + 9 L-Histidine + 31 L-Valine + 18 L-Proline + 36 L-Isoleucine  (cytoplasm)

3810. PAS c121 0002 M8 GLNG Golgi N linked glycosylation I sec Och1p complex
   GDP-D-mannose + PAS_c121_0002_M8 → GDP + PAS_c121_0002_M8_GNG_G1  (Golgi)

3811. PAS c121 0002 M8 GLNG Golgi N linked glycosylation II sec MPOLI complex
   1.8 GDP-D-mannose + PAS_c121_0002_M8_GNG_G1 → 1.8 GDP + PAS_c121_0002_M8_GNG_G2  (Golgi)

3812. PAS c121 0002 M8 GLNG Golgi N linked glycosylation III sec MPoLII complex
   6 GDP-D-mannose + PAS_c121_0002_M8_GNG_G2 → 6 GDP + PAS_c121_0002_M8_GNG_G3  (Golgi)

3813. PAS c121 0002 M8 GLNG Golgi N linked glycosylation II sec Mnn2pA complex
   0.2 GDP-D-mannose + PAS_c121_0002_M8_GNG_G3 → 0.2 GDP + PAS_c121_0002_M8_GNG_G4  (Golgi)